Pathway: Histidine metabolism - Salmonella enterica subsp. enterica serovar Heidelberg B182
KEGG pathway shb00340
Organism: Salmonella enterica subsp. enterica serovar Heidelberg B182 (Prokaryotes > Bacteria > Enterobacteria > Salmonella)
The steps and any description are KEGG's general ones. This genome's genes are matched to them by orthology.
Class: Metabolism > Amino acid metabolism

Histidine biosynthesis, PRPP => histidine (module M00026, complete in this genome):
1. 5-Phospho-alpha-D-ribose 1-diphosphate <=> 1-(5-Phospho-D-ribosyl)-ATP. 1-(5-Phospho-D-ribosyl)-ATP + Diphosphate <=> ATP + 5-Phospho-alpha-D-ribose 1-diphosphate (R01071, EC 2.4.2.17). Catalysed by ATP phosphoribosyltransferase: SU5_02665.
2. 1-(5-Phospho-D-ribosyl)-ATP => Phosphoribosyl-AMP. 1-(5-Phospho-D-ribosyl)-ATP + H2O <=> Phosphoribosyl-AMP + Diphosphate (R04035, EC 3.6.1.31). Catalysed by phosphoribosyl-AMP cyclohydrolase / phosphoribosyl-ATP pyrophosphohydrolase: SU5_02672.
3. Phosphoribosyl-AMP => 5-(5-Phospho-D-ribosylaminoformimino)-1-(5-phosphoribosyl)-imidazole-4-carboxamide. Phosphoribosyl-AMP + H2O <=> 5-(5-Phospho-D-ribosylaminoformimino)-1-(5-phosphoribosyl)-imidazole-4-carboxamide (R04037, EC 3.5.4.19). Catalysed by phosphoribosyl-AMP cyclohydrolase / phosphoribosyl-ATP pyrophosphohydrolase: SU5_02672.
4. 5-(5-Phospho-D-ribosylaminoformimino)-1-(5-phosphoribosyl)-imidazole-4-carboxamide <=> N-(5'-Phospho-D-1'-ribulosylformimino)-5-amino-1-(5''-phospho-D-ribosyl)-4-imidazolecarboxamide (R04640, EC 5.3.1.16). Catalysed by phosphoribosylformimino-5-aminoimidazole carboxamide ribotide isomerase: SU5_02670.
5. N-(5'-Phospho-D-1'-ribulosylformimino)-5-amino-1-(5''-phospho-D-ribosyl)-4-imidazolecarboxamide => D-erythro-1-(Imidazol-4-yl)glycerol 3-phosphate. N-(5'-Phospho-D-1'-ribulosylformimino)-5-amino-1-(5''-phospho-D-ribosyl)-4-imidazolecarboxamide + L-Glutamine <=> D-erythro-1-(Imidazol-4-yl)glycerol 3-phosphate + 1-(5'-Phosphoribosyl)-5-amino-4-imidazolecarboxamide + L-Glutamate (R04558, EC 4.3.2.10). Catalysed by imidazole glycerol-phosphate synthase subunit HisF: SU5_02671; imidazole glycerol-phosphate synthase subunit HisH: SU5_02669.
6. D-erythro-1-(Imidazol-4-yl)glycerol 3-phosphate => 3-(Imidazol-4-yl)-2-oxopropyl phosphate. D-erythro-1-(Imidazol-4-yl)glycerol 3-phosphate <=> 3-(Imidazol-4-yl)-2-oxopropyl phosphate + H2O (R03457, EC 4.2.1.19). Catalysed by imidazoleglycerol-phosphate dehydratase / histidinol-phosphatase: SU5_02668.
7. 3-(Imidazol-4-yl)-2-oxopropyl phosphate <=> L-Histidinol phosphate. L-Histidinol phosphate + 2-Oxoglutarate <=> 3-(Imidazol-4-yl)-2-oxopropyl phosphate + L-Glutamate (R03243, EC 2.6.1.9). Catalysed by histidinol-phosphate aminotransferase: SU5_02667.
8. L-Histidinol phosphate => L-Histidinol. L-Histidinol phosphate + H2O <=> L-Histidinol + Orthophosphate (R03013, EC 3.1.3.15). Catalysed by imidazoleglycerol-phosphate dehydratase / histidinol-phosphatase: SU5_02668.
9. L-Histidinol => L-Histidinal. L-Histidinol + NAD+ <=> L-Histidinal + NADH + H+ (R03012, EC 1.1.1.23). Catalysed by histidinol dehydrogenase: SU5_02666.
10. L-Histidinal => L-Histidine. L-Histidinal + H2O + NAD+ <=> L-Histidine + NADH + H+ (R01163, EC 1.1.1.23). Catalysed by histidinol dehydrogenase: SU5_02666.

Histidine degradation, histidine => N-formiminoglutamate => glutamate (module M00045, complete in this genome):
1. L-Histidine => Urocanate. L-Histidine <=> Urocanate + Ammonia (R01168, EC 4.3.1.3). Catalysed by histidine ammonia-lyase: SU5_01463.
2. Urocanate => 4-Imidazolone-5-propanoate. 4-Imidazolone-5-propanoate <=> Urocanate + H2O (R02914, EC 4.2.1.49). Catalysed by urocanate hydratase: SU5_01462.
3. 4-Imidazolone-5-propanoate => N-Formimino-L-glutamate. 4-Imidazolone-5-propanoate + H2O <=> N-Formimino-L-glutamate (R02288, EC 3.5.2.7). Catalysed by imidazolonepropionase: SU5_01459.
4. N-Formimino-L-glutamate => N-Formyl-L-glutamate. Reaction R02286. No gene is listed for this step.
5. N-Formyl-L-glutamate => L-Glutamate. Reaction R00525. No gene is listed for this step.
* Alternative to steps 4-5: N-Formimino-L-glutamate => L-Glutamate. N-Formimino-L-glutamate + H2O <=> L-Glutamate + Formamide (R02285, EC 3.5.3.8). Catalysed by formiminoglutamase: SU5_01460.

Modules complete in this genome:
* Histidine biosynthesis, PRPP => histidine (M00026)
* Histidine degradation, histidine => N-formiminoglutamate => glutamate (M00045)
